AGORA2 Clostridium acetobutylicum DSM 1731: Drug metabolism
Organism: Clostridium acetobutylicum DSM 1731
4 reactions and 8 genes.

1. Chloramphenicol Microbiota nitroreduction
   Chloramphenicol + H+ + NADPH <-> H2O + NADP+ + Nitrosochloramphenicol  (cytosol)
   Genes: 991791.3.1523.peg or 991791.3.2544.peg or 991791.3.2964.peg or 991791.3.3512.peg or 991791.3.777.peg or 991791.3.879.peg

2. Clonazepam Microbiota nitroreduction
   Clonazepam + 3 H+ + 3 NADPH <-> 7-Aminoclonazepam + 2 H2O + 3 NADP+  (cytosol)
   Genes: 991791.3.1523.peg or 991791.3.2544.peg or 991791.3.2964.peg or 991791.3.3512.peg or 991791.3.777.peg or 991791.3.879.peg

3. Cytidine Deaminase (Gemcitabine)
   Gemcitabine + H2O + H+ -> 2,2-Difluorodeoxyuridine + Ammonium  (cytosol)
   Genes: 991791.3.1583.peg or 991791.3.2642.peg

4. Nitrazepam Microbiota nitroreduction
   3 H+ + 3 NADPH + Nitrazepam, Benzalin, Neozepam <-> 7-Amino Nitrozepam + 2 H2O + 3 NADP+  (cytosol)
   Genes: 991791.3.1523.peg or 991791.3.2544.peg or 991791.3.2964.peg or 991791.3.3512.peg or 991791.3.777.peg or 991791.3.879.peg